ROS detoxification in Mus musculus
Subsystem of Post-synaptic neuron GSMM (SchroederLabWSU/ecMMU1868-TPS), a genome-scale metabolic model of Mus musculus. It holds 7 reactions and 4 genes.

1. Catalase, EC 1.11.1.21, 1.11.1.6
   2 Hydrogen Peroxide [mitochondrion] + 0.00030617 prot_P24270 [cytoplasm] -> 2 H2O [mitochondrion] + Oxygen [mitochondrion]
   Genes: Cat

2. Catalase
   2 Hydrogen Peroxide [endoplasmic_reticulum] + 0.910841 prot_standard [cytoplasm] -> 2 H2O [endoplasmic_reticulum] + Oxygen [endoplasmic_reticulum]

3. Superoxide dismutase, EC 1.15.1.1
   2 H+ + 2 Superoxide + 8.85722e-05 prot_P08228 -> Hydrogen Peroxide + Oxygen  (cytoplasm)
   Genes: Sod1

4. Superoxide dismutase, extracellular, EC 1.15.1.1
   2 H+ [extracellular] + 2 Superoxide [extracellular] + 7.60889e-05 prot_O09164 [cytoplasm] -> Hydrogen Peroxide [extracellular] + Oxygen [extracellular]
   Genes: Sod3

5. Superoxide dismutase, EC 1.15.1.1
   2 H+ [mitochondrion] + 2 Superoxide [mitochondrion] + 5.45361e-05 prot_A0A3B2WBF0 [cytoplasm] -> Hydrogen Peroxide [mitochondrion] + Oxygen [mitochondrion]
   Genes: Sod2

6. Superoxide dismutase, nuclear, EC 1.15.1.1
   2 H+ [nucleus] + 2 Superoxide [nucleus] + 8.85722e-05 prot_P08228 [cytoplasm] -> Hydrogen Peroxide [nucleus] + Oxygen [nucleus]
   Genes: Sod1

7. Superoxide dismutase, peroxisome, EC 1.15.1.1
   2 H+ [peroxisome] + 2 Superoxide [peroxisome] + 8.85722e-05 prot_P08228 [cytoplasm] -> Hydrogen Peroxide [peroxisome] + Oxygen [peroxisome]
   Genes: Sod1